Path2Models BMID000000141420: Betalain biosynthesis
Organism: Pseudonocardia dioxanivorans (strain ATCC 55486 / DSM 44775 / JCM 13855 / CB1190)
4 reactions and 2 genes.
The model assigns no subsystems; reactions are grouped by the KEGG pathway of their KEGG reaction, so a group may be only a fragment of its pathway. Arrows are two-way because the pipeline did not curate directions.

- H(+) + H2O + Dopaxanthin ⇌ Betalamic acid + L-dopa zwitterion in the intracellular. R08827, no gene assigned.
- H(+) + H2O + Portulacaxanthin II ⇌ Betalamic acid + L-tyrosine zwitterion in the intracellular. R08825, no gene assigned.
- H(+) + Miraxanthin-V + H2O ⇌ dopamine + Betalamic acid in the intracellular. R08835, no gene assigned.
- H(+) + L-dopa zwitterion ⇌ CO(2) + dopamine in the intracellular. 3,4-Dihydroxy-L-phenylalanine carboxy-lyase (EC 4.1.1.25, 4.1.1.28), encoded by Psed_3994 or MetaCyc_GHMF_4034_MONOMER.

Genes: Psed_3994, MetaCyc_GHMF_4034_MONOMER